MYb416 (Mvgnu/glyclact): Fatty acid activation
Organism: an organism or community that the file does not name
4 reactions and 2 genes.
The model file names no subsystems; reactions are grouped by the subsystem or pathway that their identifiers have in BiGG, VMH, KEGG or MetaCyc, so a group may be only a fragment of its pathway.

- ATP + Coenzyme A + Hexadecanoate (n-C16:0) => AMP + Palmitoyl-CoA (n-C16:0CoA) + Diphosphate in the cytosol. Fatty acid  CoA ligase  hexadecanoate (EC 6.2.1.3), encoded by DNICLGPH_04142 or DNICLGPH_04985.
- ATP + Coenzyme A + Hexadecenoate (n-C16:1) => AMP + Hexadecenoyl-CoA (n-C16:1CoA) + Diphosphate in the cytosol. Fatty acid  CoA ligase  hexadecenoate, encoded by DNICLGPH_04142 or DNICLGPH_04985.
- ATP + Coenzyme A + Octadecenoate (n-C18:1) => AMP + Octadecenoyl-CoA (n-C18:1CoA) + Diphosphate in the cytosol. Fatty acid  CoA ligase  octadecenoate, encoded by DNICLGPH_04142 or DNICLGPH_04985.
- ATP + Coenzyme A + Octanoate (n-C8:0) => AMP + Octanoyl-CoA (n-C8:0CoA) + Diphosphate in the cytosol. Fatty-acid--CoA ligase (octanoate) (EC 6.2.1.3), no gene assigned.